AGORA2 Clostridium botulinum B str Eklund 17B: Citric acid cycle
Organism: Clostridium botulinum B str Eklund 17B
12 reactions and 9 genes.

1. aconitase (half-reaction A, Citrate hydro-lyase) (ACONTa), EC 4.2.1.3
   Citrate <-> cis-Aconitate + Water  (cytosol)
   Genes: unknown gene and (CB17B_RS00630 or WP_012424588.1)

2. aconitase (half-reaction B, Isocitrate hydro-lyase) (ACONTb), EC 4.2.1.3
   cis-Aconitate + Water <-> Isocitrate  (cytosol)
   Genes: unknown gene and (CB17B_RS00630 or WP_012424588.1)

3. Isocitrate Dehydrogenase (NADP) (ICDHy), EC 1.1.1.42
   Isocitrate + Nicotinamide adenine dinucleotide phosphate -> 2-Oxoglutarate + Carbon dioxide + Nicotinamide adenine dinucleotide phosphate - reduced  (cytosol)
   Genes: 508765.6.2562_7.peg

4. 2-oxoglutarate dehydrogenase (r0163c), EC 1.2.4.2
   2-Oxoglutarate + proton + Thiamine diphosphate -> 3-Carboxy-1-hydroxypropyl-ThPP + Carbon dioxide  (cytosol)
   Genes: 508765.6.3292_13.peg

5. 3-Carboxy-1-hydroxypropyl-ThPP:lipoamide (3CARLPDH), EC 1.2.4.2
   3-Carboxy-1-hydroxypropyl-ThPP + lipoamide <-> S-Succinyldihydrolipoamide + Thiamine diphosphate  (cytosol)
   Genes: 508765.6.3292_13.peg

6. fumarate reductase (FRD2), EC 1.3.99.1
   Fumarate + Menaquinol 8 -> Menaquinone 8 + Succinate  (cytosol)

7. fumarate reductase (FRD3), EC 1.3.99.1
   2-Demethylmenaquinol 8 + Fumarate -> 2-Demethylmenaquinone 8 + Succinate  (cytosol)

8. fumarate reductase (FRD7), EC 1.3.99.1
   Fumarate + Ubiquinol-8 -> Ubiquinone-8 + Succinate  (cytosol)

9. Oxaloacetate synthase, reversible (OAASr), EC 2.3.3.1, 2.3.3.3, 4.1.3.7
   Citrate + Coenzyme A + proton <-> Acetyl-CoA + Water + Oxaloacetate  (cytosol)
   Genes: CB17B_RS06430 or WP_012423751.1

10. ITP oxaloacetate carboxy lyase adding ITP phosphoenolpyruvate forming, irreversible (OAACLi)
   ITP(3-) + Oxaloacetate -> Carbon dioxide + IDP(3-) + Phosphoenolpyruvate  (cytosol)
   Genes: WP_012423857.1 or CB17B_RS05895

11. phosphoenolpyruvate carboxykinase (PPCK), EC 4.1.1.49
   ATP + Oxaloacetate -> ADP + Carbon dioxide + Phosphoenolpyruvate  (cytosol)
   Genes: 508765.6.2468_20.peg

12. succinyl-CoA:enzyme N6-(dihydrolipoyl)lysine S-succinyltransferase, irreversible (r0556ci)
   dihydrolipoamide + Succinyl-CoA -> S-Succinyldihydrolipoamide + Coenzyme A  (cytosol)
   Genes: 508765.6.3292_13.peg